Lactobacillus sp. HMSC064F12 (Tjmoutinho/Lactobacillus): Galactose metabolism
Organism: Lactobacillus sp. HMSC064F12
17 reactions and 36 genes.
The model file names no subsystems; reactions are grouped by the subsystem or pathway that their identifiers have in BiGG, VMH, KEGG or MetaCyc, so a group may be only a fragment of its pathway.

1. D-Galactonate hydro-lyase, EC 4.2.1.6
   D-Galactonate -> H2O + 2-Dehydro-3-deoxy-D-galactonate  (cytosol)
   Genes: 1715146_._3_._peg_._1846 or 1715146_._3_._peg_._1846

2. UDPglucose 4-epimerase, EC 5.1.3.2
   UDP-glucose <-> UDP-galactose  (cytosol)
   Genes: 1715146_._3_._peg_._1204 or 1715146_._3_._peg_._2208

3. UDP-D-galactopyranose furanomutase, EC 5.4.99.9
   UDP-galactose <-> UDP-D-galacto-1,4-furanose  (cytosol)
   Genes: 1715146_._3_._peg_._152

4. UTP:alpha-D-galactose-1-phosphate uridylyltransferase, EC 2.7.7.10
   UTP + D-Galactose 1-phosphate <-> PPi + UDP-galactose  (cytosol)
   Genes: 1715146_._3_._peg_._1205

5. a-galactosidase (stachyose), EC 3.2.1.22
   H2O + Stachyose -> Galactose + Melitose  (cytosol)
   Genes: 1715146_._3_._peg_._179 or 1715146_._3_._peg_._1895 or 1715146_._3_._peg_._1970 or 1715146_._3_._peg_._2018 or 1715146_._3_._peg_._2372 or 1715146_._3_._peg_._2575 or 1715146_._3_._peg_._2623 or 1715146_._3_._peg_._288 or 1715146_._3_._peg_._558 or 1715146_._3_._peg_._855

6. melibiose galactohydrolase, EC 3.2.1.22
   H2O + Melibiose <-> D-Glucose + Galactose  (cytosol)
   Genes: 1715146_._3_._peg_._179 or 1715146_._3_._peg_._1895 or 1715146_._3_._peg_._1970 or 1715146_._3_._peg_._2018 or 1715146_._3_._peg_._2372 or 1715146_._3_._peg_._2575 or 1715146_._3_._peg_._2623 or 1715146_._3_._peg_._288 or 1715146_._3_._peg_._558 or 1715146_._3_._peg_._855

7. ATP:D-galactose 1-phosphotransferase, EC 2.7.1.6
   ATP + Galactose <-> ADP + H+ + D-Galactose 1-phosphate  (cytosol)
   Genes: 1715146_._3_._peg_._1203

8. Raffinose galactohydrolase, EC 3.2.1.22
   H2O + Melitose -> Sucrose + Galactose  (cytosol)
   Genes: 1715146_._3_._peg_._179 or 1715146_._3_._peg_._1895 or 1715146_._3_._peg_._1970 or 1715146_._3_._peg_._2018 or 1715146_._3_._peg_._2372 or 1715146_._3_._peg_._2575 or 1715146_._3_._peg_._2623 or 1715146_._3_._peg_._288 or 1715146_._3_._peg_._558 or 1715146_._3_._peg_._855

9. sucrose glucohydrolase, EC 3.2.1.10, 3.2.1.20, 3.2.1.48
   H2O + Sucrose -> D-Glucose + D-Fructose  (cytosol)
   Genes: (1715146_._3_._peg_._1876 or 1715146_._3_._peg_._1877) or 1715146_._3_._peg_._1857 or (1715146_._3_._peg_._1506 or 1715146_._3_._peg_._1839 or 1715146_._3_._peg_._571)

10. Lactose 6-phosphate 6-phosphogalactohydrolase, EC 3.2.1.85
   H2O + Lactose-6-phosphate -> beta-D-Glucose + 6-Phospho-D-galactose  (cytosol)
   Genes: 1715146_._3_._peg_._1201 or 1715146_._3_._peg_._242 or 1715146_._3_._peg_._74

11. D-Galactose 6-phosphate ketol-isomerase, EC 5.3.1.26
   6-Phospho-D-galactose <-> D-Tagatose 6-phosphate  (cytosol)
   Genes: 1715146_._3_._peg_._1220 or 1715146_._3_._peg_._1219

12. UTP:D-Tagatose 6-phosphate 1-phosphotransferase, EC 2.7.1.11
   UTP + D-Tagatose 6-phosphate <-> UDP + H+ + D-Tagatose 1,6-biphosphate  (cytosol)
   Genes: 1715146_._3_._peg_._2045

13. CTP:D-Tagatose 6-phosphate 1-phosphotransferase, EC 2.7.1.11
   CTP + D-Tagatose 6-phosphate <-> H+ + CDP + D-Tagatose 1,6-biphosphate  (cytosol)
   Genes: 1715146_._3_._peg_._2045

14. ATP:D-tagatose-6-phosphate 1-phosphotransferase, EC 2.7.1.11, 2.7.1.144, 2.7.1.56
   ATP + D-Tagatose 6-phosphate <-> ADP + H+ + D-Tagatose 1,6-biphosphate  (cytosol)
   Genes: ((1715146_._3_._peg_._1216 or 1715146_._3_._peg_._1833) and 1715146_._3_._peg_._1054) or 1715146_._3_._peg_._1040 or 1715146_._3_._peg_._2045 or 1715146_._3_._peg_._1203

15. ITP:D-Tagatose 6-phosphate 1-phosphotransferase, EC 2.7.1.11
   ITP + D-Tagatose 6-phosphate <-> H+ + IDP + D-Tagatose 1,6-biphosphate  (cytosol)
   Genes: 1715146_._3_._peg_._2045

16. D-tagatose 1,6-bisphosphate D-glyceraldehyde-3-phosphate-lyase (glycerone-phosphate-forming), EC 4.1.2.40
   D-Tagatose 1,6-biphosphate <-> Glycerone-phosphate + Glyceraldehyde3-phosphate  (cytosol)
   Genes: 1715146_._3_._peg_._1217 or 1715146_._3_._peg_._1491 or 1715146_._3_._peg_._1496 or 1715146_._3_._peg_._1756

17. rxn03838, EC 3.2.1.22
   H2O + Manninotriose -> Galactose + Melibiose  (cytosol)
   Genes: 1715146_._3_._peg_._179 or 1715146_._3_._peg_._1895 or 1715146_._3_._peg_._1970 or 1715146_._3_._peg_._2018 or 1715146_._3_._peg_._2372 or 1715146_._3_._peg_._2575 or 1715146_._3_._peg_._2623 or 1715146_._3_._peg_._288 or 1715146_._3_._peg_._558 or 1715146_._3_._peg_._855